Pathway: Nucleotide metabolism - Staphylococcus aureus USA300-ISMMS1 (MRSA)
KEGG pathway saui01232
Organism: Staphylococcus aureus USA300-ISMMS1 (MRSA) (Prokaryotes > Bacteria > Bacilli > Staphylococcus)
Genes are placed on KEGG's reference pathway by orthology. The organism may not use every step.
Class: Pathway map

## Deoxyribonucleotide biosynthesis, ADP/GDP/CDP/UDP => dATP/dGTP/dCTP/dUTP (module M00053, complete in this genome)
(1) ADP => dADP. dADP + Thioredoxin disulfide + H2O <=> Thioredoxin + ADP (R02017, EC 1.17.4.1). Catalysed by ribonucleoside-diphosphate reductase alpha chain: AZ30_03800; ribonucleoside-diphosphate reductase beta chain: AZ30_03805.
(2) dADP <=> dATP. ATP + dADP <=> ADP + dATP (R01137, EC 2.7.4.6). Catalysed by nucleoside-diphosphate kinase: AZ30_07175.
(3) New starting compound: GDP => dGDP. dGDP + Thioredoxin disulfide + H2O <=> GDP + Thioredoxin (R02019, EC 1.17.4.1). Catalysed by ribonucleoside-diphosphate reductase alpha chain: AZ30_03800; ribonucleoside-diphosphate reductase beta chain: AZ30_03805.
(4) dGDP <=> dGTP. ATP + dGDP <=> ADP + dGTP (R01857, EC 2.7.4.6). Catalysed by nucleoside-diphosphate kinase: AZ30_07175.
(5) New starting compound: CDP => dCDP. dCDP + Thioredoxin disulfide + H2O <=> Thioredoxin + CDP (R02024, EC 1.17.4.1). Catalysed by ribonucleoside-diphosphate reductase alpha chain: AZ30_03800; ribonucleoside-diphosphate reductase beta chain: AZ30_03805.
(6) dCDP <=> dCTP. ATP + dCDP <=> ADP + dCTP (R02326, EC 2.7.4.6). Catalysed by nucleoside-diphosphate kinase: AZ30_07175.
(7) New starting compound: UDP <=> dUDP. dUDP + Thioredoxin disulfide + H2O <=> Thioredoxin + UDP (R02018, EC 1.17.4.1). Catalysed by ribonucleoside-diphosphate reductase alpha chain: AZ30_03800; ribonucleoside-diphosphate reductase beta chain: AZ30_03805.
(8) dUDP <=> dUTP. ATP + dUDP <=> ADP + dUTP (R02331, EC 2.7.4.6). Catalysed by nucleoside-diphosphate kinase: AZ30_07175.

## Pyrimidine deoxyribonucleotide biosynthesis, UDP => dTTP (module M00938, complete in this genome)
(1) UDP <=> dUDP. Reaction R02018 (AZ30_03800, AZ30_03805), as in step 7 of module M00053.
(2) dUDP <=> dUTP. Reaction R02331 (AZ30_07175), as in step 8 of module M00053.
(3) dUTP => dUMP. dUTP + H2O <=> dUMP + Diphosphate (R02100, EC 3.6.1.23). Catalysed by dUTP diphosphatase: AZ30_10510.
(4) dUMP => dTMP. dUMP + 5,10-Methylenetetrahydrofolate <=> Dihydrofolate + dTMP (R02101, EC 2.1.1.45). Catalysed by thymidylate synthase: AZ30_06970.
(5) dTMP => dTDP. ATP + dTMP <=> ADP + dTDP (R02094, EC 2.7.4.9). Catalysed by dTMP kinase: AZ30_02360.
(6) dTDP <=> dTTP. ATP + dTDP <=> ADP + dTTP (R02093, EC 2.7.4.6). Catalysed by nucleoside-diphosphate kinase: AZ30_07175.

## Guanine ribonucleotide biosynthesis, IMP => GDP,GTP (module M00050, complete in this genome)
(1) IMP => Xanthosine 5'-phosphate. IMP + NAD+ + H2O <=> Xanthosine 5'-phosphate + NADH + H+ (R01130, EC 1.1.1.205). Catalysed by IMP dehydrogenase: AZ30_01995.
(2) Xanthosine 5'-phosphate => GMP. ATP + Xanthosine 5'-phosphate + Ammonia <=> AMP + Diphosphate + GMP (R01230, EC 6.3.5.2). Catalysed by GMP synthase (glutamine-hydrolysing): AZ30_02000. Alternatively: ATP + Xanthosine 5'-phosphate + L-Glutamine + H2O <=> AMP + Diphosphate + GMP + L-Glutamate (R01231, EC 6.3.5.2). Catalysed by GMP synthase (glutamine-hydrolysing): AZ30_02000.
(3) GMP <=> GDP. ATP + GMP <=> ADP + GDP (R00332, EC 2.7.4.8). Catalysed by guanylate kinase: AZ30_05805.
(4) GDP <=> GTP. ATP + GDP <=> ADP + GTP (R00330, EC 2.7.4.6). Catalysed by nucleoside-diphosphate kinase: AZ30_07175.

## Pyrimidine ribonucleotide biosynthesis, UMP => UDP/UTP,CDP/CTP (module M00052, complete in this genome)
(1) UMP <=> UDP. ATP + UMP <=> ADP + UDP (R00158, EC 2.7.4.22). Catalysed by uridylate kinase: pyrH (AZ30_06055).
(2) UDP <=> UTP. ATP + UDP <=> ADP + UTP (R00156, EC 2.7.4.6). Catalysed by nucleoside-diphosphate kinase: AZ30_07175.
(3) UTP => CTP. ATP + UTP + Ammonia <=> ADP + Orthophosphate + CTP (R00571, EC 6.3.4.2). Catalysed by CTP synthase: pyrG (AZ30_11230). Alternatively: ATP + UTP + L-Glutamine + H2O <=> ADP + Orthophosphate + CTP + L-Glutamate (R00573, EC 6.3.4.2). Catalysed by CTP synthase: pyrG.
(4) CTP <=> CDP. ATP + CDP <=> ADP + CTP (R00570, EC 2.7.4.6). Catalysed by nucleoside-diphosphate kinase: AZ30_07175.

## Adenine ribonucleotide biosynthesis, IMP => ADP,ATP (module M00049, complete in this genome)
(1) IMP => N6-(1,2-Dicarboxyethyl)-AMP. GTP + IMP + L-Aspartate <=> GDP + Orthophosphate + N6-(1,2-Dicarboxyethyl)-AMP (R01135, EC 6.3.4.4). Catalysed by adenylosuccinate synthase: AZ30_00085.
(2) N6-(1,2-Dicarboxyethyl)-AMP => AMP. N6-(1,2-Dicarboxyethyl)-AMP <=> Fumarate + AMP (R01083, EC 4.3.2.2). Catalysed by adenylosuccinate lyase: AZ30_10170.
(3) AMP <=> ADP. ATP + AMP <=> 2 ADP (R00127, EC 2.7.4.3). Catalysed by adenylate kinase: AZ30_11780.
(4) ADP <=> ATP. ATP + NDP <=> ADP + Nucleoside triphosphate (R00331, EC 2.7.4.6). Catalysed by nucleoside-diphosphate kinase: AZ30_07175.

## Further reactions
Adenosine => Inosine. Adenosine + H2O <=> Inosine + Ammonia (R01560, EC 3.5.4.4). Catalysed by purine-nucleoside/S-methyl-5'-thioadenosine phosphorylase / adenosine deaminase: AZ30_05690.
Inosine <=> Hypoxanthine. Inosine + Orthophosphate <=> Hypoxanthine + alpha-D-Ribose 1-phosphate (R01863, EC 2.4.2.1). Catalysed by purine-nucleoside phosphorylase: deoD (AZ30_00705), deoD (AZ30_11285); purine-nucleoside/S-methyl-5'-thioadenosine phosphorylase / adenosine deaminase: AZ30_05690.
Guanosine <=> Guanine. Guanosine + Orthophosphate <=> Guanine + alpha-D-Ribose 1-phosphate (R02147, EC 2.4.2.1). Catalysed by purine-nucleoside phosphorylase: deoD; purine-nucleoside/S-methyl-5'-thioadenosine phosphorylase / adenosine deaminase: AZ30_05690.
Adenine <=> AMP. AMP + Diphosphate <=> Adenine + 5-Phospho-alpha-D-ribose 1-diphosphate (R00190, EC 2.4.2.7). Catalysed by adenine phosphoribosyltransferase: AZ30_08320.
Hypoxanthine => IMP. IMP + Diphosphate <=> Hypoxanthine + 5-Phospho-alpha-D-ribose 1-diphosphate (R01132, EC 2.4.2.8). Catalysed by hypoxanthine phosphoribosyltransferase: AZ30_02500.
GMP => IMP. IMP + Ammonia + NADP+ <=> GMP + NADPH + H+ (R01134, EC 1.7.1.7). Catalysed by GMP reductase: AZ30_06505.
Deoxyguanosine => dGMP. ATP + Deoxyguanosine <=> ADP + dGMP (R01967, EC 2.7.1.113). Catalysed by deoxyguanosine kinase: AZ30_02820.
Deoxyguanosine <=> Guanine. Deoxyguanosine + Orthophosphate <=> Guanine + 2-Deoxy-D-ribose 1-phosphate (R01969, EC 2.4.2.1). Catalysed by purine-nucleoside phosphorylase: deoD.
Guanine => GMP. GMP + Diphosphate <=> Guanine + 5-Phospho-alpha-D-ribose 1-diphosphate (R01229, EC 2.4.2.22, 2.4.2.8). Catalysed by hypoxanthine phosphoribosyltransferase: AZ30_02500; xanthine phosphoribosyltransferase: AZ30_01985.
dGMP <=> dGDP. ATP + dGMP <=> ADP + dGDP (R02090, EC 2.7.4.8). Catalysed by guanylate kinase: AZ30_05805.
Uracil => UMP. UMP + Diphosphate <=> Uracil + 5-Phospho-alpha-D-ribose 1-diphosphate (R00966, EC 2.4.2.9). Catalysed by uracil phosphoribosyltransferase: upp (AZ30_11155); pyrimidine operon attenuation protein / uracil phosphoribosyltransferase: AZ30_05750.
Uridine => UMP. ATP + Uridine <=> ADP + UMP (R00964, EC 2.7.1.48). Catalysed by uridine kinase: AZ30_08200.
Uridine => UMP. GTP + Uridine <=> GDP + UMP (R00968, EC 2.7.1.48). Catalysed by uridine kinase: AZ30_08200.
Uridine <=> Uracil. Uridine + Orthophosphate <=> Uracil + alpha-D-Ribose 1-phosphate (R01876, EC 2.4.2.2). Catalysed by pyrimidine-nucleoside phosphorylase: deoA (AZ30_11275).
Cytidine => CMP. ATP + Cytidine <=> ADP + CMP (R00513, EC 2.7.1.48). Catalysed by uridine kinase: AZ30_08200.
CMP <=> CDP. ATP + CMP <=> ADP + CDP (R00512, EC 2.7.4.25). Catalysed by CMP/dCMP kinase: AZ30_07215.
Cytidine => CMP. GTP + Cytidine <=> GDP + CMP (R00517, EC 2.7.1.48). Catalysed by uridine kinase: AZ30_08200.
Cytidine => Uridine. Cytidine + H2O <=> Uridine + Ammonia (R01878, EC 3.5.4.5). Catalysed by cytidine deaminase: AZ30_07995.
Cytidine <=> Cytosine. Cytidine + Orthophosphate <=> Cytosine + alpha-D-Ribose 1-phosphate (R02296, EC 2.4.2.2). Catalysed by pyrimidine-nucleoside phosphorylase: deoA.
dCMP => dUMP. dCMP + H2O <=> dUMP + Ammonia (R01663, EC 3.5.4.12). Catalysed by dCMP deaminase: AZ30_08095.
dUMP => dUDP. ATP + dUMP <=> ADP + dUDP (R02098, EC 2.7.4.9). Catalysed by dTMP kinase: AZ30_02360.
Deoxyuridine => dUMP. ATP + Deoxyuridine <=> ADP + dUMP (R02099, EC 2.7.1.21). Catalysed by thymidine kinase: AZ30_11190.
Deoxycytidine => dCMP. ATP + Deoxycytidine <=> ADP + dCMP (R01666, EC 2.7.1.74). Catalysed by deoxyadenosine/deoxycytidine kinase: AZ30_02815.
dCMP <=> dCDP. ATP + dCMP <=> ADP + dCDP (R01665, EC 2.7.4.25). Catalysed by CMP/dCMP kinase: AZ30_07215.
Deoxycytidine => Deoxyuridine. Deoxycytidine + H2O <=> Deoxyuridine + Ammonia (R02485, EC 3.5.4.5). Catalysed by cytidine deaminase: AZ30_07995.
Thymidine => dTMP. ATP + Thymidine <=> ADP + dTMP (R01567, EC 2.7.1.21). Catalysed by thymidine kinase: AZ30_11190.
Thymidine <=> Thymine. Thymidine + Orthophosphate <=> Thymine + 2-Deoxy-D-ribose 1-phosphate (R01570, EC 2.4.2.2). Catalysed by pyrimidine-nucleoside phosphorylase: deoA.
Adenosine <=> Adenine. Adenosine + Orthophosphate <=> Adenine + alpha-D-Ribose 1-phosphate (R01561, EC 2.4.2.1). Catalysed by purine-nucleoside phosphorylase: deoD; purine-nucleoside/S-methyl-5'-thioadenosine phosphorylase / adenosine deaminase: AZ30_05690.
Xanthine => Xanthosine 5'-phosphate. Xanthosine 5'-phosphate + Diphosphate <=> Xanthine + 5-Phospho-alpha-D-ribose 1-diphosphate (R02142, EC 2.4.2.22, 2.4.2.8). Catalysed by hypoxanthine phosphoribosyltransferase: AZ30_02500; xanthine phosphoribosyltransferase: AZ30_01985.
Xanthosine <=> Xanthine. Xanthosine + Orthophosphate <=> Xanthine + alpha-D-Ribose 1-phosphate (R02297, EC 2.4.2.1). Catalysed by purine-nucleoside phosphorylase: deoD.
ATP => dATP. ATP + Formate <=> dATP + CO2 + H2O (R11634, EC 1.1.98.6). Catalysed by ribonucleoside-triphosphate reductase (formate): AZ30_13690.
GTP => dGTP. GTP + Formate <=> dGTP + CO2 + H2O (R11633, EC 1.1.98.6). Catalysed by ribonucleoside-triphosphate reductase (formate): AZ30_13690.
UTP => dUTP. UTP + Formate <=> dUTP + CO2 + H2O (R11635, EC 1.1.98.6). Catalysed by ribonucleoside-triphosphate reductase (formate): AZ30_13690.
CTP => dCTP. CTP + Formate <=> dCTP + CO2 + H2O (R11636, EC 1.1.98.6). Catalysed by ribonucleoside-triphosphate reductase (formate): AZ30_13690.
XTP => Xanthosine 5'-phosphate. XTP + H2O <=> Xanthosine 5'-phosphate + Diphosphate (R02720, EC 3.6.1.66). Catalysed by XTP/dITP diphosphohydrolase: AZ30_05505.
dIDP <=> dITP. ATP + dIDP <=> ADP + dITP (R03530, EC 2.7.4.6). Catalysed by nucleoside-diphosphate kinase: AZ30_07175.
dITP => 2'-Deoxyinosine 5'-phosphate. dITP + H2O <=> 2'-Deoxyinosine 5'-phosphate + Diphosphate (R03531, EC 3.6.1.66). Catalysed by XTP/dITP diphosphohydrolase: AZ30_05505.
Deoxyinosine <=> Hypoxanthine. Deoxyinosine + Orthophosphate <=> Hypoxanthine + 2-Deoxy-D-ribose 1-phosphate (R02748, EC 2.4.2.1). Catalysed by purine-nucleoside phosphorylase: deoD.
IDP <=> ITP. ATP + IDP <=> ADP + ITP (R00722, EC 2.7.4.6). Catalysed by nucleoside-diphosphate kinase: AZ30_07175.
dAMP <=> dADP. ATP + dAMP <=> ADP + dADP (R01547, EC 2.7.4.3). Catalysed by adenylate kinase: AZ30_11780.
Deoxyadenosine => dAMP. ATP + Deoxyadenosine <=> ADP + dAMP (R02089, EC 2.7.1.76). Catalysed by deoxyadenosine/deoxycytidine kinase: AZ30_02815.
Deoxyadenosine <=> Adenine. Deoxyadenosine + Orthophosphate <=> Adenine + 2-Deoxy-D-ribose 1-phosphate (R02557, EC 2.4.2.1). Catalysed by purine-nucleoside phosphorylase: deoD.

## Modules complete in this genome
Adenine ribonucleotide biosynthesis, IMP => ADP,ATP (M00049)
Guanine ribonucleotide biosynthesis, IMP => GDP,GTP (M00050)
Pyrimidine ribonucleotide biosynthesis, UMP => UDP/UTP,CDP/CTP (M00052)
Deoxyribonucleotide biosynthesis, ADP/GDP/CDP/UDP => dATP/dGTP/dCTP/dUTP (M00053)
Pyrimidine deoxyribonucleotide biosynthesis, UDP => dTTP (M00938)
